YL2 (AGStecher/OMM12-Resource), a genome-scale metabolic model of Bifidobacterium animalis: subsystems with one or two reactions (part 1 of 3)

1. glyoxylate carboxy-lyase (dimerizing; tartronate-semialdehyde-forming), EC 4.1.1.47
   H+ + 2 Glyoxalate → CO2 + Tartronate semialdehyde  (cytosol)
   Genes: QQQ89793_1
Subsystem: glycolate and glyoxylate degradation I

1. pyruvate:thiamin diphosphate acetaldehydetransferase (decarboxylating), EC 2.2.1.6, 4.1.3.18
   Pyruvate + H+ + TPP → CO2 + 2-Hydroxyethyl-ThPP  (cytosol)
   Genes: QQQ89793_1
Subsystem: pyruvate fermentation to acetoin III

1. pyruvate:thiamin diphosphate acetaldehydetransferase (decarboxylating), EC 2.2.1.6, 4.1.3.18
   Pyruvate + H+ + TPP → CO2 + 2-Hydroxyethyl-ThPP  (cytosol)
   Genes: QQQ89793_1
Subsystem: acetaldehyde biosynthesis II

1. ATP phosphohydrolase (protein-secreting), EC 7.1.2.2, 3.6.3.14
   H2O + ATP → H+ + ADP + Phosphate  (cytosol)
   Genes: (QQQ90800_1 and QQQ90802_1) or QQQ90586_1 or QQQ90589_1 or QQQ90663_1 or QQQ90957_1
Subsystem: PWY2B4Q-9

1. ATP phosphohydrolase (protein-secreting), EC 7.1.2.2, 3.6.3.14
   H2O + ATP → H+ + ADP + Phosphate  (cytosol)
   Genes: (QQQ90800_1 and QQQ90802_1) or QQQ90586_1 or QQQ90589_1 or QQQ90663_1 or QQQ90957_1
2. ATP phosphohydrolase (ferric-ion-transporting), EC 3.6.3.30, 7.2.2.e
   H2O [cytosol] + ATP [cytosol] + fe3 [extracellular space] → H+ [cytosol] + ADP [cytosol] + Phosphate [cytosol] + fe3 [cytosol]
   Genes: QQQ89633_1 or QQQ89984_1 or QQQ90002_1
Subsystem: arsenate detoxification III (mycothiol)

1. ATP phosphohydrolase (protein-secreting), EC 7.1.2.2, 3.6.3.14
   H2O + ATP → H+ + ADP + Phosphate  (cytosol)
   Genes: (QQQ90800_1 and QQQ90802_1) or QQQ90586_1 or QQQ90589_1 or QQQ90663_1 or QQQ90957_1
2. xenobiotic-transporting ATPase, EC 7.6.2.2, 3.6.3.44
   H2O [cytosol] + ATP [cytosol] + Puromycin [cytosol] → H+ [cytosol] + ADP [cytosol] + Phosphate [cytosol] + Puromycin [extracellular space]
   Genes: QQQ89686_1 or QQQ90663_1
Subsystem: oleandomycin activation/inactivation

1. ATP phosphohydrolase (protein-secreting), EC 7.1.2.2, 3.6.3.14
   H2O + ATP → H+ + ADP + Phosphate  (cytosol)
   Genes: (QQQ90800_1 and QQQ90802_1) or QQQ90586_1 or QQQ90589_1 or QQQ90663_1 or QQQ90957_1
Subsystem: poly(ribitol phosphate) wall teichoic acid biosynthesis I (B. subtilis)

1. ATP phosphohydrolase (protein-secreting), EC 7.1.2.2, 3.6.3.14
   H2O + ATP → H+ + ADP + Phosphate  (cytosol)
   Genes: (QQQ90800_1 and QQQ90802_1) or QQQ90586_1 or QQQ90589_1 or QQQ90663_1 or QQQ90957_1
Subsystem: poly(ribitol phosphate) wall teichoic acid biosynthesis II (S. aureus)

1. ATP phosphohydrolase (protein-secreting), EC 7.1.2.2, 3.6.3.14
   H2O + ATP → H+ + ADP + Phosphate  (cytosol)
   Genes: (QQQ90800_1 and QQQ90802_1) or QQQ90586_1 or QQQ90589_1 or QQQ90663_1 or QQQ90957_1
Subsystem: poly(3-O-beta-D-glucopyranosyl-N-acetylgalactosamine 1-phosphate) wall teichoic acid biosynthesis

1. ATP phosphohydrolase (protein-secreting), EC 7.1.2.2, 3.6.3.14
   H2O + ATP → H+ + ADP + Phosphate  (cytosol)
   Genes: (QQQ90800_1 and QQQ90802_1) or QQQ90586_1 or QQQ90589_1 or QQQ90663_1 or QQQ90957_1
2. ATP phosphohydrolase (ferric-ion-transporting), EC 3.6.3.30, 7.2.2.e
   H2O [cytosol] + ATP [cytosol] + fe3 [extracellular space] → H+ [cytosol] + ADP [cytosol] + Phosphate [cytosol] + fe3 [cytosol]
   Genes: QQQ89633_1 or QQQ89984_1 or QQQ90002_1
Subsystem: arsenate detoxification II

1. ATP phosphohydrolase (protein-secreting), EC 7.1.2.2, 3.6.3.14
   H2O + ATP → H+ + ADP + Phosphate  (cytosol)
   Genes: (QQQ90800_1 and QQQ90802_1) or QQQ90586_1 or QQQ90589_1 or QQQ90663_1 or QQQ90957_1
2. ATP phosphohydrolase (ferric-ion-transporting), EC 3.6.3.30, 7.2.2.e
   H2O [cytosol] + ATP [cytosol] + fe3 [extracellular space] → H+ [cytosol] + ADP [cytosol] + Phosphate [cytosol] + fe3 [cytosol]
   Genes: QQQ89633_1 or QQQ89984_1 or QQQ90002_1
Subsystem: roxarsone degradation I

1. ATP phosphohydrolase (protein-secreting), EC 7.1.2.2, 3.6.3.14
   H2O + ATP → H+ + ADP + Phosphate  (cytosol)
   Genes: (QQQ90800_1 and QQQ90802_1) or QQQ90586_1 or QQQ90589_1 or QQQ90663_1 or QQQ90957_1
Subsystem: PWY-8421

1. ATP phosphohydrolase (protein-secreting), EC 7.1.2.2, 3.6.3.14
   H2O + ATP → H+ + ADP + Phosphate  (cytosol)
   Genes: (QQQ90800_1 and QQQ90802_1) or QQQ90586_1 or QQQ90589_1 or QQQ90663_1 or QQQ90957_1
Subsystem: PWY-8422

1. ATP phosphohydrolase (protein-secreting), EC 7.1.2.2, 3.6.3.14
   H2O + ATP → H+ + ADP + Phosphate  (cytosol)
   Genes: (QQQ90800_1 and QQQ90802_1) or QQQ90586_1 or QQQ90589_1 or QQQ90663_1 or QQQ90957_1
Subsystem: PWY-8423

1. ATP phosphohydrolase (protein-secreting), EC 7.1.2.2, 3.6.3.14
   H2O + ATP → H+ + ADP + Phosphate  (cytosol)
   Genes: (QQQ90800_1 and QQQ90802_1) or QQQ90586_1 or QQQ90589_1 or QQQ90663_1 or QQQ90957_1
Subsystem: poly(glycerol phosphate) wall teichoic acid biosynthesis

1. ATP phosphohydrolase (protein-secreting), EC 7.1.2.2, 3.6.3.14
   H2O + ATP → H+ + ADP + Phosphate  (cytosol)
   Genes: (QQQ90800_1 and QQQ90802_1) or QQQ90586_1 or QQQ90589_1 or QQQ90663_1 or QQQ90957_1
2. phosphate-transporting ATPase, EC 3.6.3.27, 3.A.1.7.-, 7.3.2.1
   H2O [cytosol] + ATP [cytosol] + Phosphate [extracellular space] → H+ [cytosol] + ADP [cytosol] + 2 Phosphate [cytosol]
   Genes: QQQ89905_1 or QQQ90586_1 or QQQ90589_1 or QQQ90591_1 or QQQ90957_1
Subsystem: PI-ABC-TRANS

1. ATP phosphohydrolase (protein-secreting), EC 7.1.2.2, 3.6.3.14
   H2O + ATP → H+ + ADP + Phosphate  (cytosol)
   Genes: (QQQ90800_1 and QQQ90802_1) or QQQ90586_1 or QQQ90589_1 or QQQ90663_1 or QQQ90957_1
2. Na+ F1FO ATP synthase, EC 7.2.2.1, 3.6.3.15
   H+ [cytosol] + ADP [cytosol] + Phosphate [cytosol] + 4 Na+ [extracellular space] → H2O [cytosol] + ATP [cytosol] + 4 Na+ [cytosol]
   Genes: QQQ90800_1 and QQQ90802_1
Subsystem: NA-F0F1ATPSYN

1. L-glutamate:NAD+ oxidoreductase (transaminating), EC 1.4.1.14
   NAD + 2 L-Glutamate ⇌ H+ + NADH + 2-Oxoglutarate + L-Glutamine  (cytosol)
   Genes: QQQ90117_1 and QQQ91096_1
Subsystem: L-glutamate biosynthesis IV

1. NAD+ phosphohydrolase, EC 3.6.1.9, 3.6.1.19
   H2O + NAD → 2 H+ + AMP + Nicotinamide ribonucleotide  (cytosol)
   Genes: QQQ90769_1 or QQQ91076_1
2. Deamino-NAD+ nucleotidohydrolase, EC 3.6.1.9, 3.6.1.19
   H2O + Deamido-NAD → 2 H+ + AMP + Nicotinate ribonucleotide  (cytosol)
   Genes: QQQ90769_1 or QQQ91076_1
Subsystem: NAD salvage pathway III (to nicotinamide riboside)

1. L-Glutamate:NADP+ oxidoreductase (transaminating), EC 1.4.1.13, 2.6.1.53
   H+ + 2-Oxoglutarate + L-Glutamine + NADPH → 2 L-Glutamate + NADP  (cytosol)
   Genes: QQQ90117_1 and QQQ91096_1
Subsystem: L-glutamine degradation II

1. ATP:nicotinamide-nucleotide adenylyltransferase, EC 2.7.7.18
   ATP + Nicotinamide ribonucleotide ⇌ NAD + PPi  (cytosol)
   Genes: QQQ90241_1
2. ATP:nicotinamide-nucleotide adenylyltransferase, EC 2.7.7.18
   ATP + Nicotinate ribonucleotide ⇌ PPi + Deamido-NAD  (cytosol)
   Genes: QQQ90241_1
Subsystem: NAD biosynthesis III (from nicotinamide)

1. ATP:nicotinamide-nucleotide adenylyltransferase, EC 2.7.7.18
   ATP + Nicotinamide ribonucleotide ⇌ NAD + PPi  (cytosol)
   Genes: QQQ90241_1
2. ATP:nicotinamide-nucleotide adenylyltransferase, EC 2.7.7.18
   ATP + Nicotinate ribonucleotide ⇌ PPi + Deamido-NAD  (cytosol)
   Genes: QQQ90241_1
Subsystem: NAD salvage pathway IV (from nicotinamide riboside)

1. Carbon-dioxide:ammonia ligase (ADP-forming,carbamate-phosphorylating), EC 6.3.4.16, 2.7.2.5
   CO2 + H2O + 2 ATP + NH3 → 3 H+ + 2 ADP + Phosphate + Carbamoylphosphate  (cytosol)
   Genes: QQQ90333_1
Subsystem: guadinomine B biosynthesis

1. ATP:L-methionine S-adenosyltransferase, EC 2.5.1.6, 2.4.2.13
   H2O + ATP + L-Methionine → H+ + Phosphate + PPi + S-Adenosyl-L-methionine  (cytosol)
   Genes: QQQ90328_1
2. ATP:L-selenomethione S-adenosyltransferase, EC 2.5.1.6, 2.4.2.13
   H2O + ATP + Selenomethionine → H+ + Phosphate + PPi + Se-Adenosylselenomethionine  (cytosol)
   Genes: QQQ90328_1
Subsystem: ethylene biosynthesis I (plants)

1. ATP:L-methionine S-adenosyltransferase, EC 2.5.1.6, 2.4.2.13
   H2O + ATP + L-Methionine → H+ + Phosphate + PPi + S-Adenosyl-L-methionine  (cytosol)
   Genes: QQQ90328_1
2. ATP:L-selenomethione S-adenosyltransferase, EC 2.5.1.6, 2.4.2.13
   H2O + ATP + Selenomethionine → H+ + Phosphate + PPi + Se-Adenosylselenomethionine  (cytosol)
   Genes: QQQ90328_1
Subsystem: L-methionine degradation I (to L-homocysteine)

1. ATP:L-methionine S-adenosyltransferase, EC 2.5.1.6, 2.4.2.13
   H2O + ATP + L-Methionine → H+ + Phosphate + PPi + S-Adenosyl-L-methionine  (cytosol)
   Genes: QQQ90328_1
2. ATP:L-selenomethione S-adenosyltransferase, EC 2.5.1.6, 2.4.2.13
   H2O + ATP + Selenomethionine → H+ + Phosphate + PPi + Se-Adenosylselenomethionine  (cytosol)
   Genes: QQQ90328_1
Subsystem: 2'-deoxymugineic acid phytosiderophore biosynthesis

1. ATP:L-methionine S-adenosyltransferase, EC 2.5.1.6, 2.4.2.13
   H2O + ATP + L-Methionine → H+ + Phosphate + PPi + S-Adenosyl-L-methionine  (cytosol)
   Genes: QQQ90328_1
2. ATP:L-selenomethione S-adenosyltransferase, EC 2.5.1.6, 2.4.2.13
   H2O + ATP + Selenomethionine → H+ + Phosphate + PPi + Se-Adenosylselenomethionine  (cytosol)
   Genes: QQQ90328_1
Subsystem: S-adenosyl-L-methionine biosynthesis

1. Acetyl-CoA:formate C-acetyltransferase, EC 2.3.1.54
   Pyruvate + CoA → Acetyl-CoA + Formate  (cytosol)
   Genes: QQQ89973_1
2. propanoyl-CoA:formate C-propanoyltransferase, EC 2.3.1.54
   CoA + 2-Oxobutyrate → Formate + Propionyl-CoA  (cytosol)
   Genes: QQQ89973_1
Subsystem: reductive monocarboxylic acid cycle

1. (R)-Malate:NAD+ oxidoreductase (decarboxylating), EC 1.1.1.83
   NAD + D-Malate → CO2 + Pyruvate + NADH  (cytosol)
   Genes: QQQ90711_1
Subsystem: D-malate degradation

1. (R)-Malate:NAD+ oxidoreductase (decarboxylating), EC 1.1.1.83
   NAD + D-Malate → CO2 + Pyruvate + NADH  (cytosol)
   Genes: QQQ90711_1
2. (R)-Malate hydro-lyase, EC 4.2.1.31
   D-Malate ⇌ H2O + Maleate  (cytosol)
   Genes: QQQ89761_1
Subsystem: gentisate degradation II

1. acetaldehyde:NAD+ oxidoreductase (CoA-acetylating), EC 1.2.1.10
   NAD + CoA + Acetaldehyde ⇌ H+ + NADH + Acetyl-CoA  (cytosol)
   Genes: QQQ90558_1
2. butanal:NAD+ oxidoreductase (CoA-acylating), EC 1.2.1.10
   NAD + CoA + Butanal ⇌ H+ + NADH + Butyryl-CoA  (cytosol)
   Genes: QQQ90558_1
Subsystem: 2-aminoethylphosphonate degradation I

1. acetaldehyde:NAD+ oxidoreductase (CoA-acetylating), EC 1.2.1.10
   NAD + CoA + Acetaldehyde ⇌ H+ + NADH + Acetyl-CoA  (cytosol)
   Genes: QQQ90558_1
2. butanal:NAD+ oxidoreductase (CoA-acylating), EC 1.2.1.10
   NAD + CoA + Butanal ⇌ H+ + NADH + Butyryl-CoA  (cytosol)
   Genes: QQQ90558_1
Subsystem: 2-hydroxypenta-2,4-dienoate degradation

1. acetaldehyde:NAD+ oxidoreductase (CoA-acetylating), EC 1.2.1.10
   NAD + CoA + Acetaldehyde ⇌ H+ + NADH + Acetyl-CoA  (cytosol)
   Genes: QQQ90558_1
2. butanal:NAD+ oxidoreductase (CoA-acylating), EC 1.2.1.10
   NAD + CoA + Butanal ⇌ H+ + NADH + Butyryl-CoA  (cytosol)
   Genes: QQQ90558_1
Subsystem: L-threonine degradation IV

1. acetaldehyde:NAD+ oxidoreductase (CoA-acetylating), EC 1.2.1.10
   NAD + CoA + Acetaldehyde ⇌ H+ + NADH + Acetyl-CoA  (cytosol)
   Genes: QQQ90558_1
2. butanal:NAD+ oxidoreductase (CoA-acylating), EC 1.2.1.10
   NAD + CoA + Butanal ⇌ H+ + NADH + Butyryl-CoA  (cytosol)
   Genes: QQQ90558_1
Subsystem: triethylamine degradation

1. acetaldehyde:NAD+ oxidoreductase (CoA-acetylating), EC 1.2.1.10
   NAD + CoA + Acetaldehyde ⇌ H+ + NADH + Acetyl-CoA  (cytosol)
   Genes: QQQ90558_1
2. butanal:NAD+ oxidoreductase (CoA-acylating), EC 1.2.1.10
   NAD + CoA + Butanal ⇌ H+ + NADH + Butyryl-CoA  (cytosol)
   Genes: QQQ90558_1
Subsystem: 2-deoxy-D-ribose degradation I

1. acetaldehyde:NAD+ oxidoreductase (CoA-acetylating), EC 1.2.1.10
   NAD + CoA + Acetaldehyde ⇌ H+ + NADH + Acetyl-CoA  (cytosol)
   Genes: QQQ90558_1
2. butanal:NAD+ oxidoreductase (CoA-acylating), EC 1.2.1.10
   NAD + CoA + Butanal ⇌ H+ + NADH + Butyryl-CoA  (cytosol)
   Genes: QQQ90558_1
Subsystem: sulfoacetaldehyde degradation IV

1. acetyl-CoA:phosphate acetyltransferase, EC 2.3.1.8
   Phosphate + Acetyl-CoA ⇌ CoA + Acetylphosphate  (cytosol)
   Genes: QQQ90062_1
2. ATP:acetate phosphotransferase, EC 2.7.2.1
   ATP + Acetate ⇌ ADP + Acetylphosphate  (cytosol)
   Genes: QQQ90061_1
Subsystem: methanogenesis from acetate

1. acetyl-CoA:phosphate acetyltransferase, EC 2.3.1.8
   Phosphate + Acetyl-CoA ⇌ CoA + Acetylphosphate  (cytosol)
   Genes: QQQ90062_1
2. ATP:acetate phosphotransferase, EC 2.7.2.1
   ATP + Acetate ⇌ ADP + Acetylphosphate  (cytosol)
   Genes: QQQ90061_1
Subsystem: L-lysine fermentation to acetate and butanoate

1. acetyl-CoA:phosphate acetyltransferase, EC 2.3.1.8
   Phosphate + Acetyl-CoA ⇌ CoA + Acetylphosphate  (cytosol)
   Genes: QQQ90062_1
2. ATP:acetate phosphotransferase, EC 2.7.2.1
   ATP + Acetate ⇌ ADP + Acetylphosphate  (cytosol)
   Genes: QQQ90061_1
Subsystem: gallate degradation III (anaerobic)

1. acetyl-CoA:phosphate acetyltransferase, EC 2.3.1.8
   Phosphate + Acetyl-CoA ⇌ CoA + Acetylphosphate  (cytosol)
   Genes: QQQ90062_1
2. ATP:acetate phosphotransferase, EC 2.7.2.1
   ATP + Acetate ⇌ ADP + Acetylphosphate  (cytosol)
   Genes: QQQ90061_1
Subsystem: acetate and ATP formation from acetyl-CoA I

1. acetyl-CoA:phosphate acetyltransferase, EC 2.3.1.8
   Phosphate + Acetyl-CoA ⇌ CoA + Acetylphosphate  (cytosol)
   Genes: QQQ90062_1
2. acetyl-phosphate:sulfite S-acetyltransferase (acyl-phosphate hydrolysing, 2-oxoethyl-forming), EC 2.3.3.15, 4.4.1.12
   Phosphate + Sulfoacetaldehyde → Acetylphosphate + Sulfite  (cytosol)
   Genes: QQQ89793_1
Subsystem: sulfoacetaldehyde degradation I

1. acetyl-CoA:phosphate acetyltransferase, EC 2.3.1.8
   Phosphate + Acetyl-CoA ⇌ CoA + Acetylphosphate  (cytosol)
   Genes: QQQ90062_1
2. ATP:acetate phosphotransferase, EC 2.7.2.1
   ATP + Acetate ⇌ ADP + Acetylphosphate  (cytosol)
   Genes: QQQ90061_1
Subsystem: pyruvate fermentation to acetate II

1. acetyl-CoA:phosphate acetyltransferase, EC 2.3.1.8
   Phosphate + Acetyl-CoA ⇌ CoA + Acetylphosphate  (cytosol)
   Genes: QQQ90062_1
2. acetyl-phosphate:sulfite S-acetyltransferase (acyl-phosphate hydrolysing, 2-oxoethyl-forming), EC 2.3.3.15, 4.4.1.12
   Phosphate + Sulfoacetaldehyde → Acetylphosphate + Sulfite  (cytosol)
   Genes: QQQ89793_1
Subsystem: sulfolactate degradation II

1. acetyl-CoA:phosphate acetyltransferase, EC 2.3.1.8
   Phosphate + Acetyl-CoA ⇌ CoA + Acetylphosphate  (cytosol)
   Genes: QQQ90062_1
2. ATP:acetate phosphotransferase, EC 2.7.2.1
   ATP + Acetate ⇌ ADP + Acetylphosphate  (cytosol)
   Genes: QQQ90061_1
Subsystem: lactate fermentation to acetate, CO2 and hydrogen (Desulfovibrionales)

1. L-Glutamate:NAD+ oxidoreductase (deaminating), EC 1.4.1.3
   H2O + NAD + L-Glutamate ⇌ H+ + NADH + 2-Oxoglutarate + NH3  (cytosol)
   Genes: QQQ89571_1
2. L-Alanine:2-oxoglutarate aminotransferase, EC 2.6.1.2
   2-Oxoglutarate + L-Alanine ⇌ Pyruvate + L-Glutamate  (cytosol)
   Genes: QQQ91102_1
Subsystem: L-alanine degradation II (to D-lactate)

1. L-Glutamate:NAD+ oxidoreductase (deaminating), EC 1.4.1.3
   H2O + NAD + L-Glutamate ⇌ H+ + NADH + 2-Oxoglutarate + NH3  (cytosol)
   Genes: QQQ89571_1
Subsystem: L-glutamate degradation I

1. L-Glutamate:NAD+ oxidoreductase (deaminating), EC 1.4.1.3
   H2O + NAD + L-Glutamate ⇌ H+ + NADH + 2-Oxoglutarate + NH3  (cytosol)
   Genes: QQQ89571_1
2. L-Glutamate:NADP+ oxidoreductase (deaminating), EC 1.4.1.4
   H2O + L-Glutamate + NADP ⇌ H+ + 2-Oxoglutarate + NADPH + NH3  (cytosol)
   Genes: QQQ90117_1 and QQQ91096_1
Subsystem: L-glutamate biosynthesis II

1. L-Glutamate:NAD+ oxidoreductase (deaminating), EC 1.4.1.3
   H2O + NAD + L-Glutamate ⇌ H+ + NADH + 2-Oxoglutarate + NH3  (cytosol)
   Genes: QQQ89571_1
Subsystem: 4-aminobutanoate degradation V

1. L-Glutamate:NAD+ oxidoreductase (deaminating), EC 1.4.1.3
   H2O + NAD + L-Glutamate ⇌ H+ + NADH + 2-Oxoglutarate + NH3  (cytosol)
   Genes: QQQ89571_1
2. L-Glutamate:NADP+ oxidoreductase (deaminating), EC 1.4.1.4
   H2O + L-Glutamate + NADP ⇌ H+ + 2-Oxoglutarate + NADPH + NH3  (cytosol)
   Genes: QQQ90117_1 and QQQ91096_1
Subsystem: L-glutamate degradation X

1. L-Glutamate:NAD+ oxidoreductase (deaminating), EC 1.4.1.3
   H2O + NAD + L-Glutamate ⇌ H+ + NADH + 2-Oxoglutarate + NH3  (cytosol)
   Genes: QQQ89571_1
Subsystem: ethene biosynthesis IV (engineered)

1. L-Glutamate:NADP+ oxidoreductase (deaminating), EC 1.4.1.4
   H2O + L-Glutamate + NADP ⇌ H+ + 2-Oxoglutarate + NADPH + NH3  (cytosol)
   Genes: QQQ90117_1 and QQQ91096_1
Subsystem: L-glutamate biosynthesis III

1. L-Glutamine amidohydrolase, EC 3.5.1.38, 3.5.1.2
   H2O + L-Glutamine → L-Glutamate + NH3  (cytosol)
   Genes: QQQ89853_1 and (QQQ90735_1 or QQQ90744_1)
2. D-Glutamine amidohydrolase, EC 3.5.1.38, 3.5.1.2
   H2O + D-Glutamine → NH3 + D-Glutamate  (cytosol)
   Genes: QQQ89853_1 and (QQQ90735_1 or QQQ90744_1)
Subsystem: L-glutamine degradation I

1. L-Glutamine amidohydrolase, EC 3.5.1.38, 3.5.1.2
   H2O + L-Glutamine → L-Glutamate + NH3  (cytosol)
   Genes: QQQ89853_1 and (QQQ90735_1 or QQQ90744_1)
2. D-Glutamine amidohydrolase, EC 3.5.1.38, 3.5.1.2
   H2O + D-Glutamine → NH3 + D-Glutamate  (cytosol)
   Genes: QQQ89853_1 and (QQQ90735_1 or QQQ90744_1)
Subsystem: L-glutamate biosynthesis I

1. L-Alanine:2-oxoglutarate aminotransferase, EC 2.6.1.2
   2-Oxoglutarate + L-Alanine ⇌ Pyruvate + L-Glutamate  (cytosol)
   Genes: QQQ91102_1
Subsystem: L-alanine degradation III

1. L-Alanine:2-oxoglutarate aminotransferase, EC 2.6.1.2
   2-Oxoglutarate + L-Alanine ⇌ Pyruvate + L-Glutamate  (cytosol)
   Genes: QQQ91102_1
Subsystem: L-alanine biosynthesis II

1. L-Alanine:2-oxoglutarate aminotransferase, EC 2.6.1.2
   2-Oxoglutarate + L-Alanine ⇌ Pyruvate + L-Glutamate  (cytosol)
   Genes: QQQ91102_1
Subsystem: PWY-8189

1. 2,5-dioxopentanoate:NADP+ 5-oxidoreductase, EC 1.2.1.3, 1.1.1.70
   H2O + NADP + 2,5-Dioxopentanoate ⇌ 2 H+ + 2-Oxoglutarate + NADPH  (cytosol)
   Genes: QQQ90558_1
Subsystem: trans-4-hydroxy-L-proline degradation II

1. 2,5-dioxopentanoate:NADP+ 5-oxidoreductase, EC 1.2.1.3, 1.1.1.70
   H2O + NADP + 2,5-Dioxopentanoate ⇌ 2 H+ + 2-Oxoglutarate + NADPH  (cytosol)
   Genes: QQQ90558_1
2. L-Arabinonate hydro-lyase, EC 4.2.1.25
   L-Arabinonate → H2O + 2-Dehydro-3-deoxy-L-pentonate  (cytosol)
   Genes: QQQ90330_1
Subsystem: L-arabinose degradation III

1. 2,5-dioxopentanoate:NADP+ 5-oxidoreductase, EC 1.2.1.3, 1.1.1.70
   H2O + NADP + 2,5-Dioxopentanoate ⇌ 2 H+ + 2-Oxoglutarate + NADPH  (cytosol)
   Genes: QQQ90558_1
2. D-Arabinonate hydro-lyase, EC 4.2.1.5
   D-Arabinonate → H2O + 2-Dehydro-3-deoxy-D-xylonate  (cytosol)
   Genes: QQQ90614_1
Subsystem: D-arabinose degradation III

1. 2,5-dioxopentanoate:NADP+ 5-oxidoreductase, EC 1.2.1.3, 1.1.1.70
   H2O + NADP + 2,5-Dioxopentanoate ⇌ 2 H+ + 2-Oxoglutarate + NADPH  (cytosol)
   Genes: QQQ90558_1
Subsystem: D-galacturonate degradation II

1. 2,5-dioxopentanoate:NADP+ 5-oxidoreductase, EC 1.2.1.3, 1.1.1.70
   H2O + NADP + 2,5-Dioxopentanoate ⇌ 2 H+ + 2-Oxoglutarate + NADPH  (cytosol)
   Genes: QQQ90558_1
Subsystem: D-galactarate degradation II

1. 2,5-dioxopentanoate:NADP+ 5-oxidoreductase, EC 1.2.1.3, 1.1.1.70
   H2O + NADP + 2,5-Dioxopentanoate ⇌ 2 H+ + 2-Oxoglutarate + NADPH  (cytosol)
   Genes: QQQ90558_1
Subsystem: D-glucarate degradation II

1. 2,5-dioxopentanoate:NADP+ 5-oxidoreductase, EC 1.2.1.3, 1.1.1.70
   H2O + NADP + 2,5-Dioxopentanoate ⇌ 2 H+ + 2-Oxoglutarate + NADPH  (cytosol)
   Genes: QQQ90558_1
Subsystem: D-glucuronate degradation II

1. 2,5-dioxopentanoate:NADP+ 5-oxidoreductase, EC 1.2.1.3, 1.1.1.70
   H2O + NADP + 2,5-Dioxopentanoate ⇌ 2 H+ + 2-Oxoglutarate + NADPH  (cytosol)
   Genes: QQQ90558_1
Subsystem: D-xylose degradation III

1. 2,5-dioxopentanoate:NADP+ 5-oxidoreductase, EC 1.2.1.3, 1.1.1.70
   H2O + NADP + 2,5-Dioxopentanoate ⇌ 2 H+ + 2-Oxoglutarate + NADPH  (cytosol)
   Genes: QQQ90558_1
Subsystem: L-lyxonate degradation

1. 2,5-dioxopentanoate:NADP+ 5-oxidoreductase, EC 1.2.1.3, 1.1.1.70
   H2O + NADP + 2,5-Dioxopentanoate ⇌ 2 H+ + 2-Oxoglutarate + NADPH  (cytosol)
   Genes: QQQ90558_1
Subsystem: D-xylose degradation V

1. oxalate:oxygen oxidoreductase, EC 1.2.3.4
   2 H+ + O2 + Oxalate → 2 CO2 + H2O2  (cytosol)
   Genes: QQQ90800_1
Subsystem: oxalate degradation IV

1. UDP-glucose:NAD+ 6-oxidoreductase, EC 1.1.1.22
   H2O + 2 NAD + UDP-glucose ⇌ 3 H+ + 2 NADH + UDPglucuronate  (cytosol)
   Genes: QQQ90725_1
Subsystem: UDP-alpha-D-glucuronate biosynthesis (from UDP-glucose)

1. UDP-glucose:NAD+ 6-oxidoreductase, EC 1.1.1.22
   H2O + 2 NAD + UDP-glucose ⇌ 3 H+ + 2 NADH + UDPglucuronate  (cytosol)
   Genes: QQQ90725_1
2. UDP-N-acetyl-D-glucosamine 4-epimerase, EC 5.1.3.2
   UDP-N-acetylglucosamine ⇌ UDP-N-acetyl-D-galactosamine  (cytosol)
   Genes: QQQ90483_1
Subsystem: teichuronic acid biosynthesis (B. subtilis 168)

1. ATP:acetate phosphotransferase, EC 2.7.2.1
   ATP + Acetate ⇌ ADP + Acetylphosphate  (cytosol)
   Genes: QQQ90061_1
2. 5,10-Methenyltetrahydrofolate 5-hydrolase(decyclizing), EC 3.5.4.9
   H2O + 5-10-Methenyltetrahydrofolate ⇌ H+ + 10-Formyltetrahydrofolate  (cytosol)
   Genes: QQQ90048_1
Subsystem: purine nucleobases degradation I (anaerobic)

1. ATP:acetate phosphotransferase, EC 2.7.2.1
   ATP + Acetate ⇌ ADP + Acetylphosphate  (cytosol)
   Genes: QQQ90061_1
Subsystem: glycine degradation (Stickland reaction)

1. phosphate:oxaloacetate carboxy-lyase (adding phosphate;phosphoenolpyruvate-forming), EC 4.1.1.31
   CO2 + H2O + Phosphoenolpyruvate → H+ + Phosphate + Oxaloacetate  (cytosol)
   Genes: QQQ89608_1
Subsystem: C4 photosynthetic carbon assimilation cycle, NADP-ME type

1. phosphate:oxaloacetate carboxy-lyase (adding phosphate;phosphoenolpyruvate-forming), EC 4.1.1.31
   CO2 + H2O + Phosphoenolpyruvate → H+ + Phosphate + Oxaloacetate  (cytosol)
   Genes: QQQ89608_1
Subsystem: CO2 fixation into oxaloacetate (anaplerotic)

1. L-Alanine:glyoxylate aminotransferase, EC 2.6.1.44
   Glyoxalate + L-Alanine → Pyruvate + Glycine  (cytosol)
   Genes: QQQ90157_1 or QQQ90624_1
Subsystem: glycine biosynthesis III

1. alanine racemase, EC 5.1.1.10, 5.1.1.1
   L-Alanine ⇌ D-Alanine  (cytosol)
   Genes: QQQ90367_1
Subsystem: L-alanine degradation I

1. alanine racemase, EC 5.1.1.10, 5.1.1.1
   L-Alanine ⇌ D-Alanine  (cytosol)
   Genes: QQQ90367_1
Subsystem: ansatrienin biosynthesis

1. alanine racemase, EC 5.1.1.10, 5.1.1.1
   L-Alanine ⇌ D-Alanine  (cytosol)
   Genes: QQQ90367_1
Subsystem: PWY-8072

1. Succinate:CoA ligase (ADP-forming), EC 6.2.1.5
   ATP + CoA + Succinate ⇌ ADP + Phosphate + Succinyl-CoA  (cytosol)
   Genes: QQQ90179_1 and QQQ90180_1
2. Itaconate:CoA ligase (ADP-forming), EC 6.2.1.5
   H+ + ATP + CoA + Itaconate ⇌ ADP + Phosphate + Itaconyl-CoA  (cytosol)
   Genes: QQQ90179_1 and QQQ90180_1
Subsystem: adipate biosynthesis

1. Succinate:CoA ligase (ADP-forming), EC 6.2.1.5
   ATP + CoA + Succinate ⇌ ADP + Phosphate + Succinyl-CoA  (cytosol)
   Genes: QQQ90179_1 and QQQ90180_1
2. Itaconate:CoA ligase (ADP-forming), EC 6.2.1.5
   H+ + ATP + CoA + Itaconate ⇌ ADP + Phosphate + Itaconyl-CoA  (cytosol)
   Genes: QQQ90179_1 and QQQ90180_1
Subsystem: adipate degradation

1. UDP-N-acetyl-D-glucosamine 4-epimerase, EC 5.1.3.2
   UDP-N-acetylglucosamine ⇌ UDP-N-acetyl-D-galactosamine  (cytosol)
   Genes: QQQ90483_1
Subsystem: UDP-N-acetyl-D-galactosamine biosynthesis I

1. ATP:L-aspartate 4-phosphotransferase, EC 2.7.2.4
   ATP + L-Aspartate ⇌ ADP + 4-Phospho-L-aspartate  (cytosol)
2. L-Aspartate-4-semialdehyde:NADP+ oxidoreductase (phosphorylating), EC 1.2.1.11
   Phosphate + NADP + L-Aspartate4-semialdehyde ⇌ H+ + NADPH + 4-Phospho-L-aspartate  (cytosol)
   Genes: QQQ89736_1
Subsystem: ectoine biosynthesis

1. ATP:L-aspartate 4-phosphotransferase, EC 2.7.2.4
   ATP + L-Aspartate ⇌ ADP + 4-Phospho-L-aspartate  (cytosol)
2. L-Aspartate-4-semialdehyde:NADP+ oxidoreductase (phosphorylating), EC 1.2.1.11
   Phosphate + NADP + L-Aspartate4-semialdehyde ⇌ H+ + NADPH + 4-Phospho-L-aspartate  (cytosol)
   Genes: QQQ89736_1
Subsystem: 3-dehydroquinate biosynthesis II (archaea)

1. ATP:L-aspartate 4-phosphotransferase, EC 2.7.2.4
   ATP + L-Aspartate ⇌ ADP + 4-Phospho-L-aspartate  (cytosol)
2. L-Aspartate-4-semialdehyde:NADP+ oxidoreductase (phosphorylating), EC 1.2.1.11
   Phosphate + NADP + L-Aspartate4-semialdehyde ⇌ H+ + NADPH + 4-Phospho-L-aspartate  (cytosol)
   Genes: QQQ89736_1
Subsystem: spermidine biosynthesis II

1. ATP:L-aspartate 4-phosphotransferase, EC 2.7.2.4
   ATP + L-Aspartate ⇌ ADP + 4-Phospho-L-aspartate  (cytosol)
2. L-Aspartate-4-semialdehyde:NADP+ oxidoreductase (phosphorylating), EC 1.2.1.11
   Phosphate + NADP + L-Aspartate4-semialdehyde ⇌ H+ + NADPH + 4-Phospho-L-aspartate  (cytosol)
   Genes: QQQ89736_1
Subsystem: norspermidine biosynthesis

1. ATP:L-aspartate 4-phosphotransferase, EC 2.7.2.4
   ATP + L-Aspartate ⇌ ADP + 4-Phospho-L-aspartate  (cytosol)
2. L-Aspartate-4-semialdehyde:NADP+ oxidoreductase (phosphorylating), EC 1.2.1.11
   Phosphate + NADP + L-Aspartate4-semialdehyde ⇌ H+ + NADPH + 4-Phospho-L-aspartate  (cytosol)
   Genes: QQQ89736_1
Subsystem: grixazone biosynthesis

1. ATP:L-aspartate 4-phosphotransferase, EC 2.7.2.4
   ATP + L-Aspartate ⇌ ADP + 4-Phospho-L-aspartate  (cytosol)
2. L-Aspartate-4-semialdehyde:NADP+ oxidoreductase (phosphorylating), EC 1.2.1.11
   Phosphate + NADP + L-Aspartate4-semialdehyde ⇌ H+ + NADPH + 4-Phospho-L-aspartate  (cytosol)
   Genes: QQQ89736_1
Subsystem: L-methionine biosynthesis IV

1. ATP:L-aspartate 4-phosphotransferase, EC 2.7.2.4
   ATP + L-Aspartate ⇌ ADP + 4-Phospho-L-aspartate  (cytosol)
2. L-Aspartate-4-semialdehyde:NADP+ oxidoreductase (phosphorylating), EC 1.2.1.11
   Phosphate + NADP + L-Aspartate4-semialdehyde ⇌ H+ + NADPH + 4-Phospho-L-aspartate  (cytosol)
   Genes: QQQ89736_1
Subsystem: platensimycin biosynthesis

1. ATP:L-aspartate 4-phosphotransferase, EC 2.7.2.4
   ATP + L-Aspartate ⇌ ADP + 4-Phospho-L-aspartate  (cytosol)
2. L-Aspartate-4-semialdehyde:NADP+ oxidoreductase (phosphorylating), EC 1.2.1.11
   Phosphate + NADP + L-Aspartate4-semialdehyde ⇌ H+ + NADPH + 4-Phospho-L-aspartate  (cytosol)
   Genes: QQQ89736_1
Subsystem: cremeomycin biosynthesis

1. ATP:L-aspartate 4-phosphotransferase, EC 2.7.2.4
   ATP + L-Aspartate ⇌ ADP + 4-Phospho-L-aspartate  (cytosol)
2. L-Aspartate-4-semialdehyde:NADP+ oxidoreductase (phosphorylating), EC 1.2.1.11
   Phosphate + NADP + L-Aspartate4-semialdehyde ⇌ H+ + NADPH + 4-Phospho-L-aspartate  (cytosol)
   Genes: QQQ89736_1
Subsystem: PWY-6559-2

1. L-Aspartate ammonia-lyase, EC 4.3.1.1
   L-Aspartate → NH3 + Fumarate  (cytosol)
   Genes: QQQ90012_1
Subsystem: PWY-8419

1. glutathione gamma-glutamylaminopeptidase, EC 3.4.19.13
   H2O + GSH → L-Glutamate + Cys-Gly  (cytosol)
2. rxn03427, EC 3.4.13.19
   H2O + LTD4 ⇌ Glycine + LTE4  (cytosol)
   Genes: QQQ89711_1 or QQQ89746_1 or QQQ89747_1
Subsystem: leukotriene biosynthesis

1. glutathione gamma-glutamylaminopeptidase, EC 3.4.19.13
   H2O + GSH → L-Glutamate + Cys-Gly  (cytosol)
Subsystem: 4-hydroxy-2-nonenal detoxification

1. glutathione gamma-glutamylaminopeptidase, EC 3.4.19.13
   H2O + GSH → L-Glutamate + Cys-Gly  (cytosol)
Subsystem: glutathione degradation (DUG pathway-yeast)

1. glutathione gamma-glutamylaminopeptidase, EC 3.4.19.13
   H2O + GSH → L-Glutamate + Cys-Gly  (cytosol)
Subsystem: S-(6-hydroxy-4-methylhexan-4-yl)-L-cysteinylglycine biosynthesis

1. glutathione gamma-glutamylaminopeptidase, EC 3.4.19.13
   H2O + GSH → L-Glutamate + Cys-Gly  (cytosol)
2. rxn03427, EC 3.4.13.19
   H2O + LTD4 ⇌ Glycine + LTE4  (cytosol)
   Genes: QQQ89711_1 or QQQ89746_1 or QQQ89747_1
Subsystem: peptido-conjugates in tissue regeneration biosynthesis

1. glutathione gamma-glutamylaminopeptidase, EC 3.4.19.13
   H2O + GSH → L-Glutamate + Cys-Gly  (cytosol)
Subsystem: indole glucosinolate activation (intact plant cell)

1. acetyl-CoA:L-serine O-acetyltransferase, EC 2.3.1.30
   Acetyl-CoA + L-Serine → CoA + O-Acetyl-L-serine  (cytosol)
Subsystem: D-cycloserine biosynthesis

1. acetyl-CoA:L-serine O-acetyltransferase, EC 2.3.1.30
   Acetyl-CoA + L-Serine → CoA + O-Acetyl-L-serine  (cytosol)
Subsystem: L-cysteine biosynthesis VII (from S-sulfo-L-cysteine)

1. acetyl-CoA:L-serine O-acetyltransferase, EC 2.3.1.30
   Acetyl-CoA + L-Serine → CoA + O-Acetyl-L-serine  (cytosol)
Subsystem: N-3-oxalyl-L-2,3-diaminopropanoate biosynthesis

1. L-Tryptophan:2-oxoglutarate aminotransferase, EC 2.6.1.1, 2.6.1.57, 2.6.1.27
   2-Oxoglutarate + L-Tryptophan ⇌ L-Glutamate + Indolepyruvate  (cytosol)
   Genes: QQQ90157_1 or QQQ90624_1
2. 5-Hydroxy-L-tryptophan:2-oxoglutarate aminotransferase, EC 2.6.1.1, 2.6.1.57, 2.6.1.27
   2-Oxoglutarate + 5-Hydroxy-L-tryptophan ⇌ L-Glutamate + 5-Hydroxyindolepyruvate  (cytosol)
   Genes: QQQ90157_1 or QQQ90624_1
Subsystem: (S)-reticuline biosynthesis I

1. L-Tryptophan:2-oxoglutarate aminotransferase, EC 2.6.1.1, 2.6.1.57, 2.6.1.27
   2-Oxoglutarate + L-Tryptophan ⇌ L-Glutamate + Indolepyruvate  (cytosol)
   Genes: QQQ90157_1 or QQQ90624_1
2. 5-Hydroxy-L-tryptophan:2-oxoglutarate aminotransferase, EC 2.6.1.1, 2.6.1.57, 2.6.1.27
   2-Oxoglutarate + 5-Hydroxy-L-tryptophan ⇌ L-Glutamate + 5-Hydroxyindolepyruvate  (cytosol)
   Genes: QQQ90157_1 or QQQ90624_1
Subsystem: rosmarinic acid biosynthesis I

1. L-Tryptophan:2-oxoglutarate aminotransferase, EC 2.6.1.1, 2.6.1.57, 2.6.1.27
   2-Oxoglutarate + L-Tryptophan ⇌ L-Glutamate + Indolepyruvate  (cytosol)
   Genes: QQQ90157_1 or QQQ90624_1
2. 5-Hydroxy-L-tryptophan:2-oxoglutarate aminotransferase, EC 2.6.1.1, 2.6.1.57, 2.6.1.27
   2-Oxoglutarate + 5-Hydroxy-L-tryptophan ⇌ L-Glutamate + 5-Hydroxyindolepyruvate  (cytosol)
   Genes: QQQ90157_1 or QQQ90624_1
Subsystem: L-tryptophan degradation VIII (to tryptophol)

1. L-Tryptophan:2-oxoglutarate aminotransferase, EC 2.6.1.1, 2.6.1.57, 2.6.1.27
   2-Oxoglutarate + L-Tryptophan ⇌ L-Glutamate + Indolepyruvate  (cytosol)
   Genes: QQQ90157_1 or QQQ90624_1
2. 5-Hydroxy-L-tryptophan:2-oxoglutarate aminotransferase, EC 2.6.1.1, 2.6.1.57, 2.6.1.27
   2-Oxoglutarate + 5-Hydroxy-L-tryptophan ⇌ L-Glutamate + 5-Hydroxyindolepyruvate  (cytosol)
   Genes: QQQ90157_1 or QQQ90624_1
Subsystem: L-tyrosine degradation II

1. L-Tryptophan:2-oxoglutarate aminotransferase, EC 2.6.1.1, 2.6.1.57, 2.6.1.27
   2-Oxoglutarate + L-Tryptophan ⇌ L-Glutamate + Indolepyruvate  (cytosol)
   Genes: QQQ90157_1 or QQQ90624_1
2. 5-Hydroxy-L-tryptophan:2-oxoglutarate aminotransferase, EC 2.6.1.1, 2.6.1.57, 2.6.1.27
   2-Oxoglutarate + 5-Hydroxy-L-tryptophan ⇌ L-Glutamate + 5-Hydroxyindolepyruvate  (cytosol)
   Genes: QQQ90157_1 or QQQ90624_1
Subsystem: 4-hydroxybenzoate biosynthesis I (eukaryotes)

1. L-Tryptophan:2-oxoglutarate aminotransferase, EC 2.6.1.1, 2.6.1.57, 2.6.1.27
   2-Oxoglutarate + L-Tryptophan ⇌ L-Glutamate + Indolepyruvate  (cytosol)
   Genes: QQQ90157_1 or QQQ90624_1
2. 5-Hydroxy-L-tryptophan:2-oxoglutarate aminotransferase, EC 2.6.1.1, 2.6.1.57, 2.6.1.27
   2-Oxoglutarate + 5-Hydroxy-L-tryptophan ⇌ L-Glutamate + 5-Hydroxyindolepyruvate  (cytosol)
   Genes: QQQ90157_1 or QQQ90624_1
Subsystem: indole-3-acetate biosynthesis II

1. L-Tryptophan:2-oxoglutarate aminotransferase, EC 2.6.1.1, 2.6.1.57, 2.6.1.27
   2-Oxoglutarate + L-Tryptophan ⇌ L-Glutamate + Indolepyruvate  (cytosol)
   Genes: QQQ90157_1 or QQQ90624_1
2. 5-Hydroxy-L-tryptophan:2-oxoglutarate aminotransferase, EC 2.6.1.1, 2.6.1.57, 2.6.1.27
   2-Oxoglutarate + 5-Hydroxy-L-tryptophan ⇌ L-Glutamate + 5-Hydroxyindolepyruvate  (cytosol)
   Genes: QQQ90157_1 or QQQ90624_1
Subsystem: 4-hydroxyphenylpyruvate biosynthesis

1. L-Tryptophan:2-oxoglutarate aminotransferase, EC 2.6.1.1, 2.6.1.57, 2.6.1.27
   2-Oxoglutarate + L-Tryptophan ⇌ L-Glutamate + Indolepyruvate  (cytosol)
   Genes: QQQ90157_1 or QQQ90624_1
2. 5-Hydroxy-L-tryptophan:2-oxoglutarate aminotransferase, EC 2.6.1.1, 2.6.1.57, 2.6.1.27
   2-Oxoglutarate + 5-Hydroxy-L-tryptophan ⇌ L-Glutamate + 5-Hydroxyindolepyruvate  (cytosol)
   Genes: QQQ90157_1 or QQQ90624_1
Subsystem: L-tyrosine degradation IV (to 4-methylphenol)

1. L-Tryptophan:2-oxoglutarate aminotransferase, EC 2.6.1.1, 2.6.1.57, 2.6.1.27
   2-Oxoglutarate + L-Tryptophan ⇌ L-Glutamate + Indolepyruvate  (cytosol)
   Genes: QQQ90157_1 or QQQ90624_1
2. 5-Hydroxy-L-tryptophan:2-oxoglutarate aminotransferase, EC 2.6.1.1, 2.6.1.57, 2.6.1.27
   2-Oxoglutarate + 5-Hydroxy-L-tryptophan ⇌ L-Glutamate + 5-Hydroxyindolepyruvate  (cytosol)
   Genes: QQQ90157_1 or QQQ90624_1
Subsystem: atromentin biosynthesis

1. L-Tryptophan:2-oxoglutarate aminotransferase, EC 2.6.1.1, 2.6.1.57, 2.6.1.27
   2-Oxoglutarate + L-Tryptophan ⇌ L-Glutamate + Indolepyruvate  (cytosol)
   Genes: QQQ90157_1 or QQQ90624_1
2. 5-Hydroxy-L-tryptophan:2-oxoglutarate aminotransferase, EC 2.6.1.1, 2.6.1.57, 2.6.1.27
   2-Oxoglutarate + 5-Hydroxy-L-tryptophan ⇌ L-Glutamate + 5-Hydroxyindolepyruvate  (cytosol)
   Genes: QQQ90157_1 or QQQ90624_1
Subsystem: L-tyrosine degradation V (Stickland reaction)